Oscillatoria-nigro-viridis (paromita98/RECONSTRUCTION-OF-GENOME-SCALE-METABOLIC-MODEL): UDP-N-acetyl-D-galactosamine biosynthesis III
Organism: an organism or community that the file does not name
6 reactions and 2 genes.

reaction | equation | compartment | EC | gene rule | PMID
D-glucose-6-phosphate aldose-ketose-isomerase | D-glucose-6-phosphate ⇌ D-fructose-6-phosphate | cytosol | 5.3.1.9 | NC_019729_1_5842249_5843790 | -
L-glutamine:D-fructose-6-phosphate isomerase (deaminating) | L-Glutamine + D-fructose-6-phosphate ⇌ L-Glutamate + D-Glucosamine phosphate | cytosol | 2.6.1.16, 5.3.1.19 | NC_019729_1_2590315_2592234 | -
L-glutamine:D-fructose-6-phosphate isomerase (deaminating) | L-Glutamine + 6-O-phosphonato-beta-D-fructofuranose ⇌ L-Glutamate + D-Glucosamine phosphate | cytosol | 2.6.1.16, 5.3.1.19 | NC_019729_1_2590315_2592234 | -
beta-D-Glucose 6-phosphate ketol-isomerase | beta-D-Glucose 6-phosphate ⇌ D-fructose-6-phosphate | cytosol | 5.3.1.9 | NC_019729_1_5842249_5843790 | -
alpha-D-Glucose 6-phosphate ketol-isomerase | D-glucose-6-phosphate ⇌ beta-D-Glucose 6-phosphate | cytosol | 5.3.1.9 | NC_019729_1_5842249_5843790 | -
alpha-D-Glucose 6-phosphate ketol-isomerase | 6-O-phosphonato-alpha-D-glucopyranose ⇌ 6-O-phosphonato-beta-D-fructofuranose | cytosol | 5.3.1.9 | NC_019729_1_5842249_5843790 | -

Genes: NC_019729_1_2590315_2592234, NC_019729_1_5842249_5843790